One subsystem of AGORA2 Escherichia coli E101, a genome-scale metabolic model of Escherichia coli E101, version 2.01: 21 reactions and 16 genes.

1. adenosylcobinamide amidohydrolase, EC 3.5.1.90
   adenosyl-cobyric acid + 1-Aminopropan-2-ol <-> Adenosyl cobinamide + H2O  (cytosol)
   Genes: WP_001307158.1

2. Adenosyl cobinamide kinase, EC 2.7.1.156
   Adenosyl cobinamide + ATP -> Adenosyl cobinamide phosphate + ADP + H+  (cytosol)
   Genes: ESOG_RS16050 or (ESOG_RS13940 or WP_000951873.1)

3. Adenosyl cobinamide phosphate guanyltransferase, EC 2.7.1.156
   Adenosyl cobinamide phosphate + GTP + H+ -> Adenosine-GDP-cobinamide + Diphosphate  (cytosol)
   Genes: 550685.3.1661_35.peg

4. Adenosylcobalamin 5-phosphate synthase, EC 3.1.3.73
   Adenosine-GDP-cobinamide + N1-(alpha-D-ribosyl)-5,6-dimethylbenzimidazole -> Adenosylcobalamin + GMP + H+  (cytosol)
   Genes: 550685.3.1660_37.peg

5. cob(I)alamin adenosyltransferase, EC 2.5.1.17
   ATP + Cob(I)alamin + H+ <-> Adenosylcobalamin + triphosphate(5-)  (cytosol)

6. Cobinamide adenyltransferase, EC 2.5.1.17
   ATP + Cobinamide + H+ <-> Adenosyl cobinamide + triphosphate(5-)  (cytosol)
   Genes: ESOG_RS11900 or ESOG_RS11285

7. Adenosyl cobinamide kinase (GTP), EC 2.7.1.156
   Adenosyl cobinamide + GTP -> Adenosyl cobinamide phosphate + GDP + H+  (cytosol)
   Genes: ESOG_RS16050 or (WP_000951873.1 or ESOG_RS13940)

8. adenosylcobinamide-phosphate synthase, EC 6.3.1.10
   adenosyl-cobyric acid + 1-Aminopropan-2-ol + ATP -> Adenosyl cobinamide + ADP + H+ + phosphate  (cytosol)
   Genes: 550685.3.1033.peg

9. adenosylcobinamide-phosphate synthase, EC 6.3.1.10
   adenosyl-cobyric acid + D-1-Aminopropan-2-ol O-phosphate + ATP -> Adenosyl cobinamide phosphate + ADP + H+ + phosphate  (cytosol)
   Genes: 550685.3.1033.peg

10. precorrin-4 C11-methyltransferase, EC 2.1.1.133
   S-Adenosyl-L-methionine + cobalt-precorrin 4 -> S-Adenosyl-L-homocysteine + cobalt-precorrin 5 + H+  (cytosol)

11. S adenosyl L methionine precorrin 1 C methyltransferase
   S-Adenosyl-L-methionine + Precorrin 1 <-> S-Adenosyl-L-homocysteine + dihydrosirohydrochlorin  (cytosol)
   Genes: ESOG_RS16250

12. S adenosyl L methionine uroporphyrinogen III C methyltransferase
   S-Adenosyl-L-methionine + Uroporphyrinogen III <-> S-Adenosyl-L-homocysteine + H+ + Precorrin 1  (cytosol)
   Genes: ESOG_RS16250

13. sirohydrochlorin dehydrogenase (NAD), EC 1.3.1.76, 2.1.1.107
   dihydrosirohydrochlorin + NAD+ -> H+ + NADH + sirohydrochlorin  (cytosol)
   Genes: 550685.3.1623_1.peg or 550685.3.1623_1.peg

14. sirohydrochlorin ferrochelatase, EC 2.1.1.107, 1.3.1.76, 4.99.1.4
   Fe2+ + sirohydrochlorin -> 3 H+ + Siroheme  (cytosol)
   Genes: ESOG_RS16250

15. precorrin-5 C1-methyltransferase, EC 2.1.1.-
   S-Adenosyl-L-methionine + cobalt-precorrin 5 + H2O -> Acetaldehyde + S-Adenosyl-L-homocysteine + cobalt-precorrin 6 + H+  (cytosol)

16. Oxygen Independent coproporphyrinogen-III oxidase, EC 1.3.99.22
   2 S-Adenosyl-L-methionine + Coproporphyrinogen III -> 2 CO2 + 2 5-Deoxyadenosine + 2 L-methionine + Protoporphyrinogen IX  (cytosol)
   Genes: ESOG_RS08825

17. protoporphyrinogen oxidase (anaerobic), EC 1.3.3.4
   3 Fumarate + Protoporphyrinogen IX -> Protoporphyrin + 3 Succinate  (cytosol)
   Genes: ESOG_RS04620

18. cob(II)yrinic acid a,c-diamide reductase, EC 1.16.8.1
   2 Cob(II)yrinate a,c diamide + NADH -> 2 Cob(I)yrinate a,c diamide + H+ + NAD+  (cytosol)

19. cob(I)yrinic acid a,c-diamide adenosyltransferase, EC 2.5.1.17
   ATP + Cob(I)yrinate a,c diamide + H+ -> Adenosyl cobyrinate diamide + triphosphate(5-)  (cytosol)
   Genes: 550685.3.2525_31.peg or 550685.3.2651_29.peg

20. L threonine kinase, EC 2.7.1.177
   ATP + L-threonine -> ADP + H+ + L-Threonine O-3-phosphate  (cytosol)

21. alpha-ribazole 5-phosphate phosphatase, EC 3.1.3.-
   N1-(5-Phospho-alpha-D-ribosyl)-5,6-dimethylbenzimidazole + H2O -> phosphate + N1-(alpha-D-ribosyl)-5,6-dimethylbenzimidazole  (cytosol)
   Genes: ESOG_RS12280

Subsystem: Vitamin B12 metabolism